Glycolysis/gluconeogenesis in Escherichia coli P0305260 6
Subsystem of AGORA2 Escherichia coli P0305260 6, a genome-scale metabolic model of Escherichia coli P0305260 6, version 2.01. It holds 33 reactions and 41 genes.

reaction | equation | compartment | EC | gene rule | PMID
6-phospho-beta-glucosidase | H2O + Salicin 6-phosphate -> 2-(Hydroxymethyl)phenol + D-Glucose 6-phosphate | cytosol | 3.2.1.86 | ECP03052606_RS15525 or ECP03052606_RS19980 | -
alpha-D-Glucose 6-phosphate ketol-isomerase | D-Glucose 6-phosphate <-> beta-D-glucose 6-phosphate | cytosol | 5.3.1.9 | ECP03052606_RS21475 | -
beta-D-Glucose 6-phosphate ketol-isomerase | beta-D-glucose 6-phosphate <-> D-Fructose 6-phosphate | cytosol | 5.3.1.9 | ECP03052606_RS21475 | -
Phosphofructokinase | ATP + D-Fructose 6-phosphate -> ADP + D-Fructose 1,6-bisphosphate + H+ | cytosol | 2.7.1.11 | 1116080.3.1778_23.peg or 1116080.3.4110_22.peg | -
Fructose-Bisphosphate Aldolase | D-Fructose 1,6-bisphosphate <-> Dihydroxyacetone phosphate + Glyceraldehyde 3-phosphate | cytosol | 4.1.2.13 | 1116080.3.2197_4.peg or 1116080.3.3042_5.peg | -
Triose-Phosphate Isomerase | Dihydroxyacetone phosphate <-> Glyceraldehyde 3-phosphate | cytosol | 5.3.1.1 | 1116080.3.4114_45.peg | -
Glyceraldehyde-3-Phosphate Dehydrogenase | Glyceraldehyde 3-phosphate + NAD+ + phosphate <-> 3-Phospho-D-glyceroyl phosphate + H+ + NADH | cytosol | 1.2.1.12, 1.2.1.59 | 1116080.3.1492_11.peg | -
Acylphosphatase | 3-Phospho-D-glyceroyl phosphate + H2O -> 3-Phospho-D-glycerate + H+ + phosphate | cytosol | 3.6.1.7 | ECP03052606_RS05395 | -
Phosphoglycerate Kinase | 3-Phospho-D-glycerate + ATP <-> 3-Phospho-D-glyceroyl phosphate + ADP | cytosol | 2.7.2.3 | 1116080.3.3043_30.peg | -
Phosphoglycerate Mutase | D-Glycerate 2-phosphate <-> 3-Phospho-D-glycerate | cytosol | 5.4.2.1, 5.4.2.11, 5.4.2.12 | 1116080.3.3764_34.peg or 1116080.3.4615_33.peg or 1116080.3.778_33.peg | -
Fructose-Bisphosphatase | D-Fructose 1,6-bisphosphate + H2O -> D-Fructose 6-phosphate + phosphate | cytosol | 3.1.3.11 | 1116080.3.3047_10.peg or 1116080.3.4120_10.peg or 1116080.3.4460_8.peg | -
Glucose-6-Phosphate Isomerase | D-Glucose 6-phosphate <-> D-Fructose 6-phosphate | cytosol | 5.3.1.9 | 1116080.3.4217_27.peg | -
phosphoglucomutase | beta D-Glucose 1-phosphate <-> beta-D-glucose 6-phosphate | cytosol | 5.4.2.2 | ECP03052606_RS07495 | -
Phosphoglucomutase | D-Glucose 1-phosphate <-> D-Glucose 6-phosphate | cytosol | 5.4.2.2, 5.4.2.5, 5.4.2.8 | ECP03052606_RS03595 | -
Salicin 6 phosphate glucohydrolase | H2O + Salicin 6-phosphate -> 2-(Hydroxymethyl)phenol + beta-D-glucose 6-phosphate | cytosol | 3.2.1.86 | ECP03052606_RS14435 or (ECP03052606_RS15525 or ECP03052606_RS19980) | -
Arbutin 6-phosphate glucohydrolase | Arbutin 6-phosphate + H2O -> D-Glucose 6-phosphate + Hydroquinone | cytosol | 3.2.1.86 | ECP03052606_RS19980 or ECP03052606_RS15525 | -
Arbutin 6-phosphate glucohydrolase | Arbutin 6-phosphate + H2O -> beta-D-glucose 6-phosphate + Hydroquinone | cytosol | 3.2.1.86 | ECP03052606_RS14435 or (ECP03052606_RS15525 or ECP03052606_RS19980) | -
Acetyl Coenzyme A Synthetase | Acetate + ATP + CoA -> Acetyl-CoA + AMP + Diphosphate | cytosol | 6.2.1.1 | ECP03052606_RS21780 | -
pyruvate dehydrogenase (dihydrolipoamide) reversible | S-Acetyldihydrolipoamide + CoA <-> Acetyl-CoA + dihydrolipoamide | cytosol | 2.3.1.12 | ECP03052606_RS00520 | -
pyruvate dehydrogenase (dihydrolipoamide dehydrogenase) | dihydrolipoamide + NAD+ -> H+ + lipoamide + NADH | cytosol | 1.8.1.4 | ECP03052606_RS00525 or ECP03052606_RS00525 or ECP03052606_RS01835 | -
alcohol dehydrogenase (ethanol) | Ethanol + NAD+ <-> Acetaldehyde + H+ + NADH | cytosol | 1.1.1.1, 1.1.1.71 | ECP03052606_RS19085 or ECP03052606_RS01945 or ECP03052606_RS22825 or ECP03052606_RS08075 or ECP03052606_RS07015 | -
6-phospho-beta-glucosidase | 6-Phospho-beta-D-glucosyl-(1,4)-D-glucose + H2O -> D-Glucose 6-phosphate + D-glucose | cytosol | 3.2.1.86 | ECP03052606_RS19980 or ECP03052606_RS15525 | -
aldose 1-epimerase (glucose), reversible | beta D-glucose <-> D-glucose | cytosol | 5.1.3.3 | ECP03052606_RS04000 | -
Hexokinase (D-Glucose:ATP) | ATP + D-glucose -> ADP + D-Glucose 6-phosphate + H+ | cytosol | 2.7.1.1, 2.7.1.2 | ECP03052606_RS12880 | -
Enolase | D-Glycerate 2-phosphate <-> H2O + Phosphoenolpyruvate | cytosol | 4.2.1.11 | 1116080.3.2886_3.peg | -
Pyruvate Kinase | ADP + H+ + Phosphoenolpyruvate -> ATP + Pyruvate | cytosol | 2.7.1.40 | 1116080.3.1730_36.peg or 1116080.3.1917_36.peg | -
L-Lactate Dehydrogenase | L-lactate + NAD+ <-> H+ + NADH + Pyruvate | cytosol | 1.1.1.27 | ECP03052606_RS19170 | -
phosphoenolpyruvate synthase | ATP + H2O + Pyruvate -> AMP + 2 H+ + Phosphoenolpyruvate + phosphate | cytosol | 2.7.9.2 | ECP03052606_RS09130 | -
fructose-1-phosphate kinase | ATP + D-Fructose 1-phosphate -> ADP + D-Fructose 1,6-bisphosphate + H+ | cytosol | 2.7.1.56 | unknown gene and ECP03052606_RS11760 | -
Glucose-1-phosphatase, irreversible | D-Glucose 1-phosphate + H2O -> D-glucose + phosphate | cytosol | - | ECP03052606_RS05570 | -
glucose-1-phosphate adenylyltransferase | ATP + D-Glucose 1-phosphate + H+ -> ADP alpha-D-glucoside(2-) + Diphosphate | cytosol | 2.7.7.27 | ECP03052606_RS18265 and unknown gene | -
ATPD-glucose 6-phosphotransferase | ATP + beta D-glucose -> ADP + beta-D-glucose 6-phosphate + H+ | cytosol | 2.7.1.1 | ECP03052606_RS12880 | -
Phosphofructokinase | ATP + D-Tagatose 6-phosphate -> ADP + H+ + D-Tagatose 1,6-biphosphate | cytosol | 2.7.1.11 | (ECP03052606_RS11760 and unknown gene) or ECP03052606_RS20955 | -

Genes: ECP03052606_RS15525, ECP03052606_RS19980, ECP03052606_RS14435, ECP03052606_RS21780, ECP03052606_RS05395, ECP03052606_RS19085, ECP03052606_RS01945, ECP03052606_RS22825, ECP03052606_RS08075, ECP03052606_RS07015, 1116080.3.2886_3.peg, 1116080.3.2197_4.peg, 1116080.3.3042_5.peg, 1116080.3.3047_10.peg, 1116080.3.4120_10.peg, 1116080.3.4460_8.peg, ECP03052606_RS11760, ECP03052606_RS05570, ECP03052606_RS21475, ECP03052606_RS04000, 1116080.3.1492_11.peg, ECP03052606_RS18265, ECP03052606_RS12880, ECP03052606_RS19170, ECP03052606_RS00520, ECP03052606_RS00525, ECP03052606_RS01835, 1116080.3.1778_23.peg, 1116080.3.4110_22.peg, ECP03052606_RS20955, 1116080.3.4217_27.peg, 1116080.3.3043_30.peg, 1116080.3.3764_34.peg, 1116080.3.4615_33.peg, 1116080.3.778_33.peg, ECP03052606_RS03595, ECP03052606_RS07495, ECP03052606_RS09130, 1116080.3.1730_36.peg, 1116080.3.1917_36.peg, 1116080.3.4114_45.peg